Bacterial secretion system - Cereibacter sphaeroides ATCC 17025
KEGG pathway rsq03070
Organism: Cereibacter sphaeroides ATCC 17025 (Prokaryotes > Bacteria > Alphaproteobacteria > Cereibacter)
Projected from a reference pathway through KEGG orthologs, so not all of it need apply to this organism.
Class: Environmental Information Processing > Membrane transport

Gram-negative bacteria secrete a wide range of proteins whose functions include biogenesis of organelles, such as pilli and flagella, nutrient acquisition, virulence, and efflux of drugs and other toxins. Six distinct secretion systems have been shown to mediate protein export through the inner and outer membranes of Gram-negative bacteria. These pathways are highly conserved throughout the Gram-negative bacterial species. In Gram-positive bacteria, secreted proteins are commonly translocated across the single membrane by the Sec pathway or the two-arginine (Tat) pathway.

## Genes
Rsph17025_2024: type I secretion outer membrane protein, TolC family [K12340]
Rsph17025_0456: protein-export membrane protein SecD [K03072]
Rsph17025_0457: protein translocase subunit secF [K03074]
Rsph17025_2548: protein translocase subunit secE/sec61 gamma [K03073]
Rsph17025_0874: protein translocase subunit secG [K03075]
Rsph17025_2514: protein translocase subunit secY/sec61 alpha [K03076]
Rsph17025_0455: protein translocase subunit yajC [K03210]
Rsph17025_2869: protein translocase subunit yidC [K03217]
Rsph17025_2761: protein translocase subunit secA [K03070; EC 7.4.2.8]
Rsph17025_0632: signal recognition particle-docking protein FtsY [K03110]
Rsph17025_2674: protein translocase subunit secB [K03071]
Rsph17025_0176: signal recognition particle subunit FFH/SRP54 (srp54) [K03106; EC 3.6.5.4]
Rsph17025_1983: twin-arginine translocation protein, TatA/E family subunit [K03116]
Rsph17025_1982: twin-arginine translocation protein, TatB subunit [K03117]
Rsph17025_1981: Sec-independent protein translocase, TatC subunit [K03118]
Rsph17025_4379: Lytic transglycosylase, catalytic [K03194]
Rsph17025_4378: hypothetical protein [K03197]
Rsph17025_4377: type IV secretory pathway, VirB3 family protein [K03198]
Rsph17025_4375: type IV secretion system family protein [K03200]
Rsph17025_4371: Conjugal transfer protein TrbG/VirB9/CagX [K03204]
Rsph17025_4373: TrbL/VirB6 plasmid conjugal transfer protein [K03201]
Rsph17025_4372: VirB8 family protein [K03203]
Rsph17025_4370: conjugation TrbI family protein [K03195]
Rsph17025_4376: type IV secretion/conjugal transfer ATPase, VirB4 family [K03199; EC 7.4.2.8]
Rsph17025_4369: type II secretion system protein E [K03196; EC 7.4.2.8]
Rsph17025_4368: TRAG family protein [K03205; EC 7.4.2.8]
Rsph17025_3417: Serine/threonine protein kinase-like protein [K11912; EC 2.7.11.1]
Rsph17025_4055: hypothetical protein [K11912; EC 2.7.11.1]
